Pentose phosphate pathway in Veillonella atypica
Subsystem of 39777.0 (lanl/friendlyNets), a genome-scale metabolic model of Veillonella atypica. It holds 11 reactions and 11 genes.
The model file names no subsystems; reactions are grouped by the subsystem or pathway that their identifiers have in BiGG, VMH, KEGG or MetaCyc, so a group may be only a fragment of its pathway.

1. ATP:D-ribose 5-phosphotransferase, EC 2.7.1.15
   D-Ribose + ATP → ADP + H+ + ribose-5-phosphate  (cytosol)
   Genes: WP_156930907.1 or WP_156931539.1

2. D-ribose-5-phosphate aldose-ketose-isomerase, EC 5.3.1.6
   ribose-5-phosphate ⇌ D-Ribulose5-phosphate  (cytosol)
   Genes: rpiB

3. D-Ribulose-5-phosphate 3-epimerase, EC 5.1.3.1
   D-Ribulose5-phosphate ⇌ D-Xylulose5-phosphate  (cytosol)
   Genes: WP_156931203.1

4. Sedoheptulose-7-phosphate:D-glyceraldehyde-3-phosphate glycolaldehyde transferase, EC 2.2.1.1
   Glyceraldehyde3-phosphate + Sedoheptulose7-phosphate ⇌ ribose-5-phosphate + D-Xylulose5-phosphate  (cytosol)
   Genes: WP_005378939.1 or WP_156931177.1

5. ATP:D-ribose-5-phosphate diphosphotransferase, EC 2.7.6.1
   ATP + ribose-5-phosphate ⇌ AMP + H+ + PRPP  (cytosol)
   Genes: WP_105083847.1

6. D-Ribose 1,5-phosphomutase, EC 5.4.2.2, 5.4.2.7
   Ribose 1-phosphate ⇌ ribose-5-phosphate  (cytosol)
   Genes: WP_156931164.1

7. 6-Phospho-D-glucono-1,5-lactone lactonohydrolase, EC 3.1.1.31
   6-phospho-D-glucono-1-5-lactone + H2O → 6-Phospho-D-gluconate + H+  (cytosol)
   Genes: WP_156931648.1

8. 2-Deoxy-D-ribose 1-phosphate 1,5-phosphomutase, EC 5.4.2.7
   deoxyribose-1-phosphate ⇌ deoxyribose-5-phosphate  (cytosol)
   Genes: WP_156931164.1

9. 2-deoxy-D-ribose-5-phosphate acetaldehyde-lyase (D-glyceraldehyde-3-phosphate-forming), EC 4.1.2.4
   deoxyribose-5-phosphate ⇌ Acetaldehyde + Glyceraldehyde3-phosphate  (cytosol)
   Genes: WP_156931009.1

10. sedoheptulose-7-phosphate:D-glyceraldehyde-3-phosphate glyceronetransferase, EC 2.2.1.2
   Glyceraldehyde3-phosphate + Sedoheptulose7-phosphate ⇌ D-fructose-6-phosphate + D-Erythrose4-phosphate  (cytosol)
   Genes: WP_005383090.1

11. Deoxyribokinase, EC 2.7.1.15
   ADP + H+ + deoxyribose-5-phosphate ⇌ Thyminose + ATP  (cytosol)
   Genes: WP_156930907.1 or WP_156931539.1